One subsystem of akk_GCF_018847135.1 (Zhangjyfree/fast-mic-manuscript), a genome-scale metabolic model of an organism or community that the file does not name: 8 reactions and 10 genes.

reaction | equation | compartment | EC | gene rule | PMID
chitobiose N-acetylglucosaminohydrolase | H2O + Chitobiose -> 2 N-Acetyl-D-glucosamine | cytosol | 3.2.1.52 | NZ_CP072025_1_1018 or NZ_CP072025_1_1189 or NZ_CP072025_1_1846 or NZ_CP072025_1_2131 or NZ_CP072025_1_2132 or NZ_CP072025_1_2531 or NZ_CP072025_1_2544 or NZ_CP072025_1_404 or NZ_CP072025_1_708 or NZ_CP072025_1_813 | -
beta-D-Galactosyl-1,4-beta-D-glucosylceramide N-acetylhexosaminohydrolase | H2O + GA2 -> LacCer + N-Acetyl-D-chondrosamine | cytosol | 3.2.1.52 | NZ_CP072025_1_1018 or NZ_CP072025_1_1189 or NZ_CP072025_1_1846 or NZ_CP072025_1_2131 or NZ_CP072025_1_2132 or NZ_CP072025_1_2531 or NZ_CP072025_1_2544 or NZ_CP072025_1_404 or NZ_CP072025_1_708 or NZ_CP072025_1_813 | -
Trihexosylceramide N-acetylhexosaminohydrolase | H2O + Globoside -> N-Acetyl-D-chondrosamine + Trihexosylceramide | cytosol | 3.2.1.52 | NZ_CP072025_1_1018 or NZ_CP072025_1_1189 or NZ_CP072025_1_1846 or NZ_CP072025_1_2131 or NZ_CP072025_1_2132 or NZ_CP072025_1_2531 or NZ_CP072025_1_2544 or NZ_CP072025_1_404 or NZ_CP072025_1_708 or NZ_CP072025_1_813 | -
N-Acetyl-D-galactosaminyl-(N-acetylneuraminyl)-D-galactosyl-D- glucosylceramide N-acetylhexosaminohydrolase | H2O + GM2 -> N-Acetyl-D-chondrosamine + GM3 | cytosol | 3.2.1.52 | NZ_CP072025_1_1018 or NZ_CP072025_1_1189 or NZ_CP072025_1_1846 or NZ_CP072025_1_2131 or NZ_CP072025_1_2132 or NZ_CP072025_1_2531 or NZ_CP072025_1_2544 or NZ_CP072025_1_404 or NZ_CP072025_1_708 or NZ_CP072025_1_813 | -
chitobiose N-acetylglucosaminohydrolase | H2O + Chitobiose -> 2 N-Acetyl-beta-D-glucosamine | cytosol | 3.2.1.52 | NZ_CP072025_1_1018 or NZ_CP072025_1_1189 or NZ_CP072025_1_1846 or NZ_CP072025_1_2131 or NZ_CP072025_1_2132 or NZ_CP072025_1_2531 or NZ_CP072025_1_2544 or NZ_CP072025_1_404 or NZ_CP072025_1_708 or NZ_CP072025_1_813 | -
beta-D-Galactosyl-1,4-beta-D-glucosylceramide N-acetylhexosaminohydrolase | H2O + GA2 -> LacCer + N-Acetyl-beta-D-galactosamine | cytosol | 3.2.1.52 | NZ_CP072025_1_1018 or NZ_CP072025_1_1189 or NZ_CP072025_1_1846 or NZ_CP072025_1_2131 or NZ_CP072025_1_2132 or NZ_CP072025_1_2531 or NZ_CP072025_1_2544 or NZ_CP072025_1_404 or NZ_CP072025_1_708 or NZ_CP072025_1_813 | -
Trihexosylceramide N-acetylhexosaminohydrolase | H2O + Globoside -> Trihexosylceramide + N-Acetyl-beta-D-galactosamine | cytosol | 3.2.1.52 | NZ_CP072025_1_1018 or NZ_CP072025_1_1189 or NZ_CP072025_1_1846 or NZ_CP072025_1_2131 or NZ_CP072025_1_2132 or NZ_CP072025_1_2531 or NZ_CP072025_1_2544 or NZ_CP072025_1_404 or NZ_CP072025_1_708 or NZ_CP072025_1_813 | -
N-Acetyl-D-galactosaminyl-(N-acetylneuraminyl)-D-galactosyl-D- glucosylceramide N-acetylhexosaminohydrolase | H2O + GM2 -> GM3 + N-Acetyl-beta-D-galactosamine | cytosol | 3.2.1.52 | NZ_CP072025_1_1018 or NZ_CP072025_1_1189 or NZ_CP072025_1_1846 or NZ_CP072025_1_2131 or NZ_CP072025_1_2132 or NZ_CP072025_1_2531 or NZ_CP072025_1_2544 or NZ_CP072025_1_404 or NZ_CP072025_1_708 or NZ_CP072025_1_813 | -

Genes: NZ_CP072025_1_1018, NZ_CP072025_1_1189, NZ_CP072025_1_1846, NZ_CP072025_1_2131, NZ_CP072025_1_2132, NZ_CP072025_1_2531, NZ_CP072025_1_2544, NZ_CP072025_1_404, NZ_CP072025_1_708, NZ_CP072025_1_813

Subsystem: peptidoglycan recycling II